Transport, extracellular in Streptococcus agalactiae GB00975 (part 2 of 3)
Subsystem of AGORA2 Streptococcus agalactiae GB00975, a genome-scale metabolic model of Streptococcus agalactiae GB00975, version 2.01. It holds 467 reactions and 131 genes.

159. M-diaminopimelic acid ABC transport
   meso-2,6-Diaminoheptanedioate [extracellular space] + ATP [cytosol] + H2O [cytosol] → meso-2,6-Diaminoheptanedioate [cytosol] + ADP [cytosol] + H+ [cytosol] + phosphate [cytosol]

160. transport of D-Glucuronate Diclofenac Acyl Glucuronide
   Diclofenac Acyl Glucuronide [extracellular space] → Diclofenac Acyl Glucuronide [cytosol]
   Genes: 1154965.3.1167_58.peg

161. beta-glucuronidase reaction product export Diclofenac
   Diclofenac [cytosol] → Diclofenac [extracellular space]

162. transport of D-Glucuronate Di-N-Desethylamiodarone Glucuronide Conjugate (DDEA_Glc)
   Di-N-Desethylamiodarone Glucuronide Conjugate (DDEA_Glc) [extracellular space] → Di-N-Desethylamiodarone Glucuronide Conjugate (DDEA_Glc) [cytosol]
   Genes: 1154965.3.1167_58.peg

163. beta-glucuronidase reaction product export Di-N-Desethylamiodarone (DDEA)
   Di-N-Desethylamiodarone (DDEA) [cytosol] → Di-N-Desethylamiodarone (DDEA) [extracellular space]

164. transport of D-Glucuronate Desmethylastemozole Glucuronide
   Desmethylastemozole Glucuronide [extracellular space] → Desmethylastemozole Glucuronide [cytosol]
   Genes: 1154965.3.1167_58.peg

165. beta-glucuronidase reaction product export Desmethylastemizole
   Desmethylastemizole [cytosol] → Desmethylastemizole [extracellular space]

166. Gemcitabine (2,2-difluorodeoxycytidine) Purine nucleoside ABC transporter
   ATP [cytosol] + Gemcitabine [extracellular space] + H2O [cytosol] → ADP [cytosol] + Gemcitabine [cytosol] + H+ [cytosol] + phosphate [cytosol]
   Genes: 1154965.3.634_23.peg or 1154965.3.640_22.peg or 1154965.3.641_23.peg or 1154965.3.642_24.peg or 1154965.3.643_25.peg

167. 2,2-Difluorodeoxyuridine export
   2,2-Difluorodeoxyuridine [cytosol] → 2,2-Difluorodeoxyuridine [extracellular space]
   Genes: 1154965.3.634_23.peg or 1154965.3.640_22.peg or 1154965.3.641_23.peg or 1154965.3.642_24.peg or 1154965.3.643_25.peg

168. transport of D-Glucuronate Digoxin 16-Glucuronide
   Digoxin 16-Glucuronide [extracellular space] → Digoxin 16-Glucuronide [cytosol]
   Genes: 1154965.3.1167_58.peg

169. beta-glucuronidase reaction product export Digoxin
   Digoxin [cytosol] → Digoxin [extracellular space]

170. transport of D-Glucuronate Deleobuvir Glucuronide
   Deleobuvir Glucuronide [extracellular space] → Deleobuvir Glucuronide [cytosol]
   Genes: 1154965.3.1167_58.peg

171. beta-glucuronidase reaction product export Deleobuvir
   Deleobuvir [cytosol] → Deleobuvir [extracellular space]

172. beta-glucuronidase reaction product export 5-O-Desmethyl Donepezil
   5-O-Desmethyl Donepezil [cytosol] → 5-O-Desmethyl Donepezil [extracellular space]

173. beta-glucuronidase reaction product export 6-O-Desmethyldonepezil
   6-O-Desmethyldonepezil [cytosol] → 6-O-Desmethyldonepezil [extracellular space]

174. transport of D-Glucuronate Donepezil Metabolite M11
   Donepezil Metabolite M11 [extracellular space] → Donepezil Metabolite M11 [cytosol]
   Genes: 1154965.3.1167_58.peg

175. transport of D-Glucuronate Donepezil Metabolite M12
   Donepezil Metabolite M12 [extracellular space] → Donepezil Metabolite M12 [cytosol]
   Genes: 1154965.3.1167_58.peg

176. transport of D-Glucuronate Donepezil Metabolite M13
   Donepezil Metabolite M13 [extracellular space] → Donepezil Metabolite M13 [cytosol]
   Genes: 1154965.3.1167_58.peg

177. transport of D-Glucuronate Donepezil Metabolite M14
   Donepezil Metabolite M14 [extracellular space] → Donepezil Metabolite M14 [cytosol]
   Genes: 1154965.3.1167_58.peg

178. beta-glucuronidase reaction product export Donepezil Metabolite M9
   Donepezil Metabolite M9 [cytosol] → Donepezil Metabolite M9 [extracellular space]

179. transport of D-Glucuronate Etravarine Dihydroxylated Glucuronide
   Etravarine Dihydroxylated Glucuronide [extracellular space] → Etravarine Dihydroxylated Glucuronide [cytosol]
   Genes: 1154965.3.1167_58.peg

180. beta-glucuronidase reaction product export Etravarine Dihydroxylated (M4  M5  M6)
   Etravarine Dihydroxylated (M4, M5, M6) [cytosol] → Etravarine Dihydroxylated (M4, M5, M6) [extracellular space]

181. transport of D-Glucuronate Dihydroxyvoriconazole Glucuronide
   Dihydroxyvoriconazole Glucuronide [extracellular space] → Dihydroxyvoriconazole Glucuronide [cytosol]
   Genes: 1154965.3.1167_58.peg

182. beta-glucuronidase reaction product export Dihydroxyvoriconazole
   Dihydroxyvoriconazole [cytosol] → Dihydroxyvoriconazole [extracellular space]

183. Deoxyribose transport via ABC system
   ATP [cytosol] + 2-deoxy-D-ribose [extracellular space] + H2O [cytosol] → ADP [cytosol] + 2-deoxy-D-ribose [cytosol] + H+ [cytosol] + phosphate [cytosol]
   Genes: SAG0374_RS115160 and SAG0374_RS115165 and SAG0374_RS115175 and SAG0374_RS115170

184. transport of D-Glucuronate Dextrorphan O-Glucuronide
   Dextrorphan O-Glucuronide [extracellular space] → Dextrorphan O-Glucuronide [cytosol]
   Genes: 1154965.3.1167_58.peg

185. beta-glucuronidase reaction product export Dextrorphan
   Dextrorphan [cytosol] → Dextrorphan [extracellular space]

186. D-Lactate Transport via Proton Symport
   H+ [extracellular space] + D-lactate [extracellular space] ⇌ H+ [cytosol] + D-lactate [cytosol]

187. transport of D-Glucuronate Efavirenz Glucuronide
   Efavirenz Glucuronide [extracellular space] → Efavirenz Glucuronide [cytosol]
   Genes: 1154965.3.1167_58.peg

188. beta-glucuronidase reaction product export Efavirenz
   Efavirenz [cytosol] → Efavirenz [extracellular space]

189. transport of D-Glucuronate Eltrombopag Glucuronide (M2)
   Eltrombopag Glucuronide (M2) [extracellular space] → Eltrombopag Glucuronide (M2) [cytosol]
   Genes: 1154965.3.1167_58.peg

190. transport of D-Glucuronate Eltrombopag M3 (Glucuronide Conjugate)
   Eltrombopag M3 (Glucuronide Conjugate) [extracellular space] → Eltrombopag M3 (Glucuronide Conjugate) [cytosol]
   Genes: 1154965.3.1167_58.peg

191. transport of D-Glucuronate Eltrombopag M4 (Glucuronide Conjugate)
   Eltrombopag M4 (Glucuronide Conjugate) [extracellular space] → Eltrombopag M4 (Glucuronide Conjugate) [cytosol]
   Genes: 1154965.3.1167_58.peg

192. beta-glucuronidase reaction product export Eltrombopag
   Eltrombopag [cytosol] → Eltrombopag [extracellular space]

193. beta-glucuronidase reaction product export estradiol
   Estradiol c [cytosol] → Estradiol c [extracellular space]

194. Transport of estradiol-17-glucuronide
   17beta-estradiol 3-glucosiduronic acid [extracellular space] → 17beta-estradiol 3-glucosiduronic acid [cytosol]
   Genes: 1154965.3.1167_58.peg

195. beta-glucuronidase reaction product export estriol
   Estriol c [cytosol] → Estriol c [extracellular space]

196. beta-glucuronidase reaction product export estrone
   Estrone cytosol [cytosol] → Estrone cytosol [extracellular space]

197. Transport of Estrone-3-glucuronide
   estrone 3-glucosiduronic acid [extracellular space] → estrone 3-glucosiduronic acid [cytosol]
   Genes: 1154965.3.1167_58.peg

198. ethanol reversible transport via proton symport
   Ethanol [extracellular space] + H+ [extracellular space] ⇌ Ethanol [cytosol] + H+ [cytosol]

199. transport of D-Glucuronate Ezetimibe Glucuronide
   Ezetimibe Glucuronide [extracellular space] → Ezetimibe Glucuronide [cytosol]
   Genes: 1154965.3.1167_58.peg

200. beta-glucuronidase reaction product export Ezetimibe
   Ezetimibe [cytosol] → Ezetimibe [extracellular space]

201. iron (II) transport via ABC system
   ATP [cytosol] + Fe2+ [extracellular space] + H2O [cytosol] → ADP [cytosol] + Fe2+ [cytosol] + H+ [cytosol] + phosphate [cytosol]

202. iron (III) transport via ABC system, EC 3.6.3.30
   ATP [cytosol] + Fe3+ [extracellular space] + H2O [cytosol] → ADP [cytosol] + Fe3+ [cytosol] + H+ [cytosol] + phosphate [cytosol]

203. Ferrichrome transport via ABC module
   ATP [cytosol] + Ferrichrome [extracellular space] + H2O [cytosol] → ADP [cytosol] + Ferrichrome [cytosol] + H+ [cytosol] + phosphate [cytosol]
   Genes: (unknown gene and SAG0374_RS121490 and unknown gene) or ((SAG0374_RS121480 or SAG0374_RS113965) and unknown genes

204. iron (III) dicitrate transport via ABC system
   ATP [cytosol] + 2 Citrate [extracellular space] + Fe3+ [extracellular space] + H2O [cytosol] → ADP [cytosol] + 2 Citrate [cytosol] + Fe3+ [cytosol] + H+ [cytosol] + phosphate [cytosol]
   Genes: SAG0374_RS121475

205. Folate Transport by ABCa11
   ATP [cytosol] + Folate [cytosol] + H2O [cytosol] → ADP [cytosol] + Folate [extracellular space] + H+ [cytosol] + phosphate [cytosol]
   Genes: 1154965.3.239_26.peg

206. formate transport via diffusion
   Formate [extracellular space] ⇌ Formate [cytosol]

207. D-fructose transport via PEP:Pyr PTS
   D-Fructose [extracellular space] + Phosphoenolpyruvate [cytosol] → D-Fructose 1-phosphate [cytosol] + Pyruvate [cytosol]
   Genes: SAG0374_RS120660 and unknown gene and SAG0374_RS113715 and SAG0374_RS113715 and SAG0374_RS113715

208. transport of D-Glucuronate fluvstatin-glucuronide
   fluvstatin-glucuronide [extracellular space] → fluvstatin-glucuronide [cytosol]
   Genes: 1154965.3.1167_58.peg

209. transport of D-Glucuronate des-isopropyl-dihydro-fluvastatin-tetranor-glucuronide
   des-isopropyl-dihydro-fluvastatin-tetranor-glucuronide [extracellular space] → des-isopropyl-dihydro-fluvastatin-tetranor-glucuronide [cytosol]
   Genes: 1154965.3.1167_58.peg

210. beta-glucuronidase reaction product export des-isopropyl-dihydro-fluvastatin-tetranor
   des-isopropyl-dihydro-fluvastatin-tetranor [cytosol] → des-isopropyl-dihydro-fluvastatin-tetranor [extracellular space]

211. beta-glucuronidase reaction product export fluvastatin
   fluvastatin [cytosol] → fluvastatin [extracellular space]

212. Galactitol transport via PEP:Pyr PTS
   galactitol [extracellular space] + Phosphoenolpyruvate [cytosol] → Galactitol 1-phosphate [cytosol] + Pyruvate [cytosol]
   Genes: unknown genes and SAG0374_RS112830 and SAG0374_RS120660

213. D-galactose transport via ABC system, EC 3.6.3.17
   ATP [cytosol] + D-Galactose [extracellular space] + H2O [cytosol] → ADP [cytosol] + D-Galactose [cytosol] + H+ [cytosol] + phosphate [cytosol]

214. D-glucosamine transport via PEP:Pyr PTS
   D-Glucosamine [extracellular space] + Phosphoenolpyruvate [cytosol] → D-Glucosamine 6-phosphate [cytosol] + Pyruvate [cytosol]
   Genes: unknown gene and SAG0374_RS120660

215. gbbtn[c] ABC transport
   ATP [cytosol] + gamma-butyrobetaine [extracellular space] + H2O [cytosol] → ADP [cytosol] + gamma-butyrobetaine [cytosol] + H+ [cytosol] + phosphate [cytosol]
   Genes: SAG0374_RS112865 and SAG0374_RS112870 and SAG0374_RS112870

216. transport of D-Glucuronate glucuronide-conjugate of 3-methoxy-acetaminophen
   glucuronide-conjugate of 3-methoxy-acetaminophen [extracellular space] → glucuronide-conjugate of 3-methoxy-acetaminophen [cytosol]
   Genes: 1154965.3.1167_58.peg

217. glucuronate transport in via proton symport
   D-glucuronate [extracellular space] + H+ [extracellular space] ⇌ D-glucuronate [cytosol] + H+ [cytosol]

218. D-glucose transport via ABC system, EC 3.6.3.17
   ATP [cytosol] + D-glucose [extracellular space] + H2O [cytosol] → ADP [cytosol] + D-glucose [cytosol] + H+ [cytosol] + phosphate [cytosol]
   Genes: SAG0374_RS119890

219. D-glucose transport via PEP:Pyr PTS
   D-glucose [extracellular space] + Phosphoenolpyruvate [cytosol] → D-Glucose 6-phosphate [cytosol] + Pyruvate [cytosol]
   Genes: (SAG0374_RS120660 and unknown genes or (SAG0374_RS120055 and SAG0374_RS120055)

220. L-glutamine transport via ABC system, EC 3.6.3.21
   ATP [cytosol] + L-glutamine [extracellular space] + H2O [cytosol] → ADP [cytosol] + L-glutamine [cytosol] + H+ [cytosol] + phosphate [cytosol]
   Genes: 1154965.3.1019_24.peg

221. transport of D-Glucuronate Galantamine Glucuronide
   Galantamine Glucuronide [extracellular space] → Galantamine Glucuronide [cytosol]
   Genes: 1154965.3.1167_58.peg

222. beta-glucuronidase reaction product export Galantamine
   Galantamine [cytosol] → Galantamine [extracellular space]

223. L-glutamate transport via proton symport, reversible
   L-glutamate [extracellular space] + H+ [extracellular space] ⇌ L-glutamate [cytosol] + H+ [cytosol]

224. Glycyl-L-asparagine transport via ABC system
   ATP [cytosol] + Glycyl-L-asparagine [extracellular space] + H2O [cytosol] → ADP [cytosol] + Glycyl-L-asparagine [cytosol] + H+ [cytosol] + phosphate [cytosol]
   Genes: SAG0374_RS118710 or (SAG0374_RS0111290 or SAG0374_RS118700) or (SAG0374_RS118705 or SAG0374_RS116715) or (SAG0374_RS118690 or SAG0374_RS121630)

225. Glycyl-L-aspartate transport via ABC system
   ATP [cytosol] + Glycyl-L-aspartate [extracellular space] + H2O [cytosol] → ADP [cytosol] + Glycyl-L-aspartate [cytosol] + H+ [cytosol] + phosphate [cytosol]
   Genes: SAG0374_RS118710 or (SAG0374_RS0111290 or SAG0374_RS118700) or (SAG0374_RS118705 or SAG0374_RS116715) or (SAG0374_RS121630 or SAG0374_RS118690)

226. Glycine betaine transport via ABC system
   ATP [cytosol] + glycine betaine [extracellular space] + H2O [cytosol] → ADP [cytosol] + glycine betaine [cytosol] + H+ [cytosol] + phosphate [cytosol]
   Genes: (SAG0374_RS112865 and SAG0374_RS112870 and SAG0374_RS112870) or SAG0374_RS120905 or SAG0374_RS0111120 or SAG0374_RS112865

227. Glycine betaine transport via proton symport, reversible
   glycine betaine [extracellular space] + H+ [extracellular space] ⇌ glycine betaine [cytosol] + H+ [cytosol]
   Genes: SAG0374_RS118335

228. glycerol-3-phosphate transport in via proton symport irreversible
   Glycerol 3-phosphate [extracellular space] + H+ [extracellular space] → Glycerol 3-phosphate [cytosol] + H+ [cytosol]
   Genes: SAG0374_RS114165 or WP_000914221.1

229. Gly-Cys ABC transporter
   ATP [cytosol] + Gly-Cys [extracellular space] + H2O [cytosol] → ADP [cytosol] + Gly-Cys [cytosol] + H+ [cytosol] + phosphate [cytosol]
   Genes: SAG0374_RS118710 or (SAG0374_RS0111290 or SAG0374_RS118700) or (SAG0374_RS118705 or SAG0374_RS116715) or (SAG0374_RS121630 or SAG0374_RS118690)

230. Glycerol Transport via Channel
   Glycerol [cytosol] ⇌ Glycerol [extracellular space]
   Genes: SAG0374_RS112260 or SAG0374_RS119495

231. Glycyl-L-glutamine transport via ABC system
   ATP [cytosol] + Glycyl-L-glutamine [extracellular space] + H2O [cytosol] → ADP [cytosol] + Glycyl-L-glutamine [cytosol] + H+ [cytosol] + phosphate [cytosol]
   Genes: SAG0374_RS118710 or (SAG0374_RS118700 or SAG0374_RS0111290) or (SAG0374_RS116715 or SAG0374_RS118705) or (SAG0374_RS121630 or SAG0374_RS118690)

232. Glycyl-L-glutamate transport via ABC system
   ATP [cytosol] + Glycyl-L-glutamate [extracellular space] + H2O [cytosol] → ADP [cytosol] + Glycyl-L-glutamate [cytosol] + H+ [cytosol] + phosphate [cytosol]
   Genes: SAG0374_RS118710 or (SAG0374_RS118700 or SAG0374_RS0111290) or (SAG0374_RS116715 or SAG0374_RS118705) or (SAG0374_RS121630 or SAG0374_RS118690)

233. Transport of Glycylleucine by the Apical Pept1 Amino Acid Transporters
   Glycylleucine [extracellular space] + H+ [extracellular space] → Glycylleucine [cytosol] + H+ [cytosol]
   Genes: SAG0374_RS118710 or (SAG0374_RS118700 or SAG0374_RS0111290) or (SAG0374_RS116715 or SAG0374_RS118705) or (SAG0374_RS118690 or SAG0374_RS121630)

234. Glycyl-L-methionine transport via ABC system
   ATP [cytosol] + Glycyl-L-methionine [extracellular space] + H2O [cytosol] → ADP [cytosol] + Glycyl-L-methionine [cytosol] + H+ [cytosol] + phosphate [cytosol]
   Genes: SAG0374_RS118710 or (SAG0374_RS118700 or SAG0374_RS0111290) or (SAG0374_RS118705 or SAG0374_RS116715) or (SAG0374_RS121630 or SAG0374_RS118690)

235. Glycyl-L-phenylalanine transport via ABC system
   ATP [cytosol] + Glycylphenylalanine [extracellular space] + H2O [cytosol] → ADP [cytosol] + Glycylphenylalanine [cytosol] + H+ [cytosol] + phosphate [cytosol]
   Genes: SAG0374_RS118710 or (SAG0374_RS118700 or SAG0374_RS0111290) or (SAG0374_RS118705 or SAG0374_RS116715) or (SAG0374_RS121630 or SAG0374_RS118690)

236. Glycyl-L-proline transport via ABC system
   ATP [cytosol] + Glycylproline [extracellular space] + H2O [cytosol] → ADP [cytosol] + Glycylproline [cytosol] + H+ [cytosol] + phosphate [cytosol]
   Genes: SAG0374_RS118710 or (SAG0374_RS118700 or SAG0374_RS0111290) or (SAG0374_RS118705 or SAG0374_RS116715) or (SAG0374_RS118690 or SAG0374_RS121630)

237. Glycyl-L-tyrosine transport via ABC system
   ATP [cytosol] + Glycyl-L-tyrosine [extracellular space] + H2O [cytosol] → ADP [cytosol] + Glycyl-L-tyrosine [cytosol] + H+ [cytosol] + phosphate [cytosol]
   Genes: SAG0374_RS118710 or (SAG0374_RS118700 or SAG0374_RS0111290) or (SAG0374_RS116715 or SAG0374_RS118705) or (SAG0374_RS118690 or SAG0374_RS121630)

238. transport of D-Glucuronate Gemfibrozil 1-O-Beta-Glucuronide
   Gemfibrozil 1-O-Beta-Glucuronide [extracellular space] → Gemfibrozil 1-O-Beta-Glucuronide [cytosol]
   Genes: 1154965.3.1167_58.peg

239. transport of D-Glucuronate M3 Glucuronide
   M3 Glucuronide [extracellular space] → M3 Glucuronide [cytosol]
   Genes: 1154965.3.1167_58.peg

240. beta-glucuronidase reaction product export Gemfibrozil M3 (Benzoic Acid Metabolite)
   Gemfibrozil M3 (Benzoic Acid Metabolite) [cytosol] → Gemfibrozil M3 (Benzoic Acid Metabolite) [extracellular space]

241. transport of D-Glucuronate M2 Glucuronide
   M2 Glucuronide [extracellular space] → M2 Glucuronide [cytosol]
   Genes: 1154965.3.1167_58.peg

242. beta-glucuronidase reaction product export Gemfibrozil M2 (Benzyl Alcohol Metabolite)
   Gemfibrozil M2 (Benzyl Alcohol Metabolite) [cytosol] → Gemfibrozil M2 (Benzyl Alcohol Metabolite) [extracellular space]

243. transport of D-Glucuronate M1 Glucuronide
   M1 Glucuronide [extracellular space] → M1 Glucuronide [cytosol]
   Genes: 1154965.3.1167_58.peg

244. beta-glucuronidase reaction product export Gemfibrozil M1 (4-Ring Hydroxylated Metabolite)
   Gemfibrozil M1 (4-Ring Hydroxylated Metabolite) [cytosol] → Gemfibrozil M1 (4-Ring Hydroxylated Metabolite) [extracellular space]

245. beta-glucuronidase reaction product export Gemfibrozil
   Gemfibrozil [cytosol] → Gemfibrozil [extracellular space]

246. transport of D-Glucuronate glucuronide-thiomethyl-acetaminophen conjugate
   glucuronide-thiomethyl-acetaminophen conjugate [extracellular space] → glucuronide-thiomethyl-acetaminophen conjugate [cytosol]
   Genes: 1154965.3.1167_58.peg

247. H2O Transport via Diffusion
   H2O [extracellular space] ⇌ H2O [cytosol]

248. Heme transport via ABC system, EC 3.6.3.41
   ATP [cytosol] + H2O [cytosol] + Protoheme [extracellular space] → ADP [cytosol] + H+ [cytosol] + Protoheme [cytosol] + phosphate [cytosol]

249. Transport of L-Histidine by Y+ Transporter
   L-histidine [cytosol] ⇌ L-histidine [extracellular space]
   Genes: 1154965.3.1032_16.peg

250. Hydroxymethylpyrimidine transport via ABC
   4-Amino-5-hydroxymethyl-2-methylpyrimidine [extracellular space] + ATP [cytosol] + H2O [cytosol] → 4-Amino-5-hydroxymethyl-2-methylpyrimidine [cytosol] + ADP [cytosol] + H+ [cytosol] + phosphate [cytosol]
   Genes: 1154965.3.977_26.peg or 1154965.3.978_29.peg or 1154965.3.979_28.peg

251. transport of D-Glucuronate Hesperetin 3 7-Diglucuronide
   Hesperetin 3,7-Diglucuronide [extracellular space] → Hesperetin 3,7-Diglucuronide [cytosol]
   Genes: 1154965.3.1167_58.peg

252. transport of D-Glucuronate Hesperetin 3-O-Glucuronide 7-Sulfate
   Hesperetin 3-O-Glucuronide 7-Sulfate [extracellular space] → Hesperetin 3-O-Glucuronide 7-Sulfate [cytosol]
   Genes: 1154965.3.1167_58.peg

253. beta-glucuronidase reaction product export Hesperetin 3-O-Sulfate
   Hesperetin 3-O-Sulfate [cytosol] → Hesperetin 3-O-Sulfate [extracellular space]

254. transport of D-Glucuronate Hesperetin 7-O-Glucuronide 3-Sulfate
   Hesperetin 7-O-Glucuronide 3-Sulfate [extracellular space] → Hesperetin 7-O-Glucuronide 3-Sulfate [cytosol]
   Genes: 1154965.3.1167_58.peg

255. beta-glucuronidase reaction product export Hesperetin 7-O-Sulfate
   Hesperetin 7-O-Sulfate [cytosol] → Hesperetin 7-O-Sulfate [extracellular space]

256. beta-glucuronidase reaction product export Hesperetin
   Hesperetin [cytosol] → Hesperetin [extracellular space]

257. transport of D-Glucuronate ibuprofen acyl glucuronide
   ibuprofen acyl glucuronide [extracellular space] → ibuprofen acyl glucuronide [cytosol]
   Genes: 1154965.3.1167_58.peg

258. beta-glucuronidase reaction product export ibuprofen-S
   ibuprofen-S [cytosol] → ibuprofen-S [extracellular space]

259. L-isoleucine transport via ABC system
   ATP [cytosol] + H2O [cytosol] + L-isoleucine [extracellular space] → ADP [cytosol] + H+ [cytosol] + L-isoleucine [cytosol] + phosphate [cytosol]
   Genes: 1154965.3.536_24.peg or 1154965.3.537_25.peg or 1154965.3.538_26.peg or 1154965.3.539_23.peg or 1154965.3.540_22.peg

260. Transport of L-Isoleucine  via Diffusion
   L-isoleucine [extracellular space] ⇌ L-isoleucine [cytosol]
   Genes: 1154965.3.790_29.peg

261. L isoleucine transport in via proton symport
   H+ [extracellular space] + L-isoleucine [extracellular space] → H+ [cytosol] + L-isoleucine [cytosol]
   Genes: SAG0374_RS118985 or SAG0374_RS118330

262. Transport of L-Isoleucine  via Sodium Symport
   L-isoleucine [extracellular space] + Sodium [extracellular space] → L-isoleucine [cytosol] + Sodium [cytosol]
   Genes: 1154965.3.591_27.peg

263. transport of D-Glucuronate Indomethacin Glucuronide
   Indomethacin Glucuronide [extracellular space] → Indomethacin Glucuronide [cytosol]
   Genes: 1154965.3.1167_58.peg

264. beta-glucuronidase reaction product export Indomethacin
   Indomethacin [cytosol] → Indomethacin [extracellular space]

265. transport of D-Glucuronate Indanyl Glucuronide M1
   Indanyl Glucuronide M1 [extracellular space] → Indanyl Glucuronide M1 [cytosol]
   Genes: 1154965.3.1167_58.peg

266. beta-glucuronidase reaction product export Indinavir
   Indinavir [cytosol] → Indinavir [extracellular space]

267. transport of D-Glucuronate Isosorbide 5-Mononitrate 2-Beta-D-Glucuronide
   Isosorbide 5-Mononitrate 2-Beta-D-Glucuronide [extracellular space] → Isosorbide 5-Mononitrate 2-Beta-D-Glucuronide [cytosol]
   Genes: 1154965.3.1167_58.peg

268. beta-glucuronidase reaction product export Isosorbide 5-Mononitrate
   Isosorbide 5-Mononitrate [cytosol] → Isosorbide 5-Mononitrate [extracellular space]

269. transport of D-Glucuronate Ketoprofen Glucuronide
   Ketoprofen Glucuronide [extracellular space] → Ketoprofen Glucuronide [cytosol]
   Genes: 1154965.3.1167_58.peg

270. beta-glucuronidase reaction product export Ketoprofen (2-(3-Benzoylphenyl)Propionic Acid)
   Ketoprofen (2-(3-Benzoylphenyl)Propionic Acid) [cytosol] → Ketoprofen (2-(3-Benzoylphenyl)Propionic Acid) [extracellular space]

271. L-leucine transport via ABC system
   ATP [cytosol] + H2O [cytosol] + L-leucine [extracellular space] → ADP [cytosol] + H+ [cytosol] + L-leucine [cytosol] + phosphate [cytosol]
   Genes: 1154965.3.536_24.peg or 1154965.3.537_25.peg or 1154965.3.538_26.peg or 1154965.3.539_23.peg or 1154965.3.540_22.peg

272. L-leucine reversible transport via proton symport
   H+ [extracellular space] + L-leucine [extracellular space] ⇌ H+ [cytosol] + L-leucine [cytosol]
   Genes: SAG0374_RS118330 or SAG0374_RS118985

273. Transport of L-Leucine via Sodium Symport
   L-leucine [extracellular space] + Sodium [extracellular space] → L-leucine [cytosol] + Sodium [cytosol]
   Genes: 1154965.3.591_27.peg

274. beta-glucuronidase reaction product export Losartan-E3174/ losartan-M6
   Losartan-E3174/ losartan-M6 [cytosol] → Losartan-E3174/ losartan-M6 [extracellular space]

275. transport of D-Glucuronate Losartan-N1-glucuronide
   Losartan-N1-glucuronide [extracellular space] → Losartan-N1-glucuronide [cytosol]
   Genes: 1154965.3.1167_58.peg

276. transport of D-Glucuronate Losartan-M4 (glucuronide derivative)
   Losartan-M4 (glucuronide derivative) [extracellular space] → Losartan-M4 (glucuronide derivative) [cytosol]
   Genes: 1154965.3.1167_58.peg

277. transport of D-Glucuronate Losartan-N2-glucuronide / Losartan-M7
   Losartan-N2-glucuronide / Losartan-M7 [extracellular space] → Losartan-N2-glucuronide / Losartan-M7 [cytosol]
   Genes: 1154965.3.1167_58.peg

278. beta-glucuronidase reaction product export Losartan
   Losartan [cytosol] → Losartan [extracellular space]

279. L-lysine reversible transport via proton symport
   H+ [extracellular space] + L-lysine [extracellular space] ⇌ H+ [cytosol] + L-lysine [cytosol]
   Genes: 1154965.3.1551_25.peg

280. L-Lactate Reversible Transport via Proton Symport
   H+ [extracellular space] + L-lactate [extracellular space] ⇌ H+ [cytosol] + L-lactate [cytosol]

281. maltohexaose transport via ABC system
   ATP [cytosol] + H2O [cytosol] + Maltohexaose [extracellular space] → ADP [cytosol] + H+ [cytosol] + Maltohexaose [cytosol] + phosphate [cytosol]
   Genes: SAG0374_RS118190 or SAG0374_RS118195 or SAG0374_RS118185

282. Maltotriose transport via ABC system, EC 3.6.3
   ATP [cytosol] + H2O [cytosol] + maltotriose [extracellular space] → ADP [cytosol] + H+ [cytosol] + maltotriose [cytosol] + phosphate [cytosol]
   Genes: SAG0374_RS118195 and SAG0374_RS118185 and SAG0374_RS118190 and unknown gene

283. maltose transport via ABC system, EC 3.6.3.19
   ATP [cytosol] + H2O [cytosol] + Maltose [extracellular space] → ADP [cytosol] + H+ [cytosol] + Maltose [cytosol] + phosphate [cytosol]
   Genes: SAG0374_RS119890 or (SAG0374_RS118185 and SAG0374_RS118195 and SAG0374_RS118190)

284. maltose transport via PEP:Pyr PTS
   Maltose [extracellular space] + Phosphoenolpyruvate [cytosol] → Maltose 6-phosphate [cytosol] + Pyruvate [cytosol]
   Genes: SAG0374_RS120055 and SAG0374_RS120660 and SAG0374_RS120055 and unknown gene

285. D-mannose transport via PEP:Pyr PTS
   D-Mannose [extracellular space] + Phosphoenolpyruvate [cytosol] → D-Mannose 6-phosphate [cytosol] + Pyruvate [cytosol]
   Genes: (SAG0374_RS120005 or SAG0374_RS111840) or (SAG0374_RS111850 and unknown gene and SAG0374_RS111850 and SAG0374_RS111845 and SAG0374_RS120660)

286. transport of D-Glucuronate Midazolam-glucuronide
   Midazolam-Glucuronide [extracellular space] → Midazolam-Glucuronide [cytosol]
   Genes: 1154965.3.1167_58.peg

287. transport of D-Glucuronate Midazolam Glucuronide
   Midazolam Glucuronide [extracellular space] → Midazolam Glucuronide [cytosol]
   Genes: 1154965.3.1167_58.peg

288. beta-glucuronidase reaction product export Midazolam
   Midazolam [cytosol] → Midazolam [extracellular space]

289. L-methionyl-L-alanine transport via ABC system
   ATP [cytosol] + H2O [cytosol] + L-methionyl-L-alanine [extracellular space] → ADP [cytosol] + H+ [cytosol] + L-methionyl-L-alanine [cytosol] + phosphate [cytosol]
   Genes: SAG0374_RS118710 or (SAG0374_RS0111290 or SAG0374_RS118700) or (SAG0374_RS118705 or SAG0374_RS116715) or (SAG0374_RS121630 or SAG0374_RS118690)

290. D-methionine transport via ABC system
   ATP [cytosol] + H2O [cytosol] + D-Methionine [extracellular space] → ADP [cytosol] + H+ [cytosol] + D-Methionine [cytosol] + phosphate [cytosol]
   Genes: unknown gene and (SAG0374_RS119450 or SAG0374_RS121670 or SAG0374_RS120440 or QOR44_RS03705) and (SAG0374_RS119435 or SAG0374_RS120435)

291. L-methionine S-oxide transport via ABC system
   ATP [cytosol] + H2O [cytosol] + L-Methionine Sulfoxide [extracellular space] → ADP [cytosol] + H+ [cytosol] + L-Methionine Sulfoxide [cytosol] + phosphate [cytosol]
   Genes: (QOR44_RS03705 or SAG0374_RS120440 or SAG0374_RS119450 or SAG0374_RS121670) and unknown gene and (SAG0374_RS120435 or SAG0374_RS119435)

292. L-methionine R-oxide transport via ABC system
   ATP [cytosol] + H2O [cytosol] + L-methionine-R-sulfoxide [extracellular space] → ADP [cytosol] + H+ [cytosol] + L-methionine-R-sulfoxide [cytosol] + phosphate [cytosol]
   Genes: (SAG0374_RS119435 or SAG0374_RS120435) and unknown gene and (SAG0374_RS119450 or SAG0374_RS121670 or SAG0374_RS120440 or QOR44_RS03705)

293. L-methionine transport via ABC system
   ATP [cytosol] + H2O [cytosol] + L-methionine [extracellular space] → ADP [cytosol] + H+ [cytosol] + L-methionine [cytosol] + phosphate [cytosol]
   Genes: 1154965.3.1982_23.peg or 1154965.3.23_25.peg or 1154965.3.289_25.peg or 1154965.3.290_24.peg or 1154965.3.587_28.peg or 1154965.3.588_27.peg or 1154965.3.589_26.peg or 1154965.3.806_23.peg

294. transport of D-Glucuronate Misonidazole Glucuronide
   Misonidazole Glucuronide [extracellular space] → Misonidazole Glucuronide [cytosol]
   Genes: 1154965.3.1167_58.peg

295. beta-glucuronidase reaction product export Misonidazole
   Misonidazole [cytosol] → Misonidazole [extracellular space]

296. Menaquinone secretion (menaquinone 7)
   Menaquinone 7 [extracellular space] → Menaquinone 7 [cytosol]

297. mannitol transport via PEP:Pyr PTS
   D-Mannitol [extracellular space] + Phosphoenolpyruvate [cytosol] → D-Mannitol 1-phosphate [cytosol] + Pyruvate [cytosol]
   Genes: SAG0374_RS120660 and unknown genes

298. manganese transport via ABC system, EC 3.6.3.35
   ATP [cytosol] + H2O [cytosol] + Mn2+ [extracellular space] → ADP [cytosol] + H+ [cytosol] + Mn2+ [cytosol] + phosphate [cytosol]
   Genes: unknown gene and SAG0374_RS116655 and SAG0374_RS116645 and SAG0374_RS116650

299. manganese transport in via proton symport
   H+ [extracellular space] + Mn2+ [extracellular space] → H+ [cytosol] + Mn2+ [cytosol]
   Genes: SAG0374_RS111785

300. transport of D-Glucuronate Morphine 3-Glucuronide
   Morphine 3-Glucuronide [extracellular space] → Morphine 3-Glucuronide [cytosol]
   Genes: 1154965.3.1167_58.peg

301. transport of D-Glucuronate Morphine 6-Glucuronide
   Morphine 6-Glucuronide [extracellular space] → Morphine 6-Glucuronide [cytosol]
   Genes: 1154965.3.1167_58.peg

302. beta-glucuronidase reaction product export Morphine
   Morphine [cytosol] → Morphine [extracellular space]

303. transport of D-Glucuronate Metronidazole Beta-D-Glucuronide
   Metronidazole Beta-D-Glucuronide [extracellular space] → Metronidazole Beta-D-Glucuronide [cytosol]
   Genes: 1154965.3.1167_58.peg

304. beta-glucuronidase reaction product export Metronidazole
   Metronidazole [cytosol] → Metronidazole [extracellular space]